One subsystem of ecModel (SysBioChalmers/EnzymeConstrained_humanModels), a genome-scale metabolic model of Homo sapiens: 19 reactions and 21 genes.
The model file names no subsystems; reactions are grouped by the subsystem or pathway that their identifiers have in BiGG, VMH, KEGG or MetaCyc, so a group may be only a fragment of its pathway.

1. HMR_9717
   globin + heme -> hemoglobin  (cytosol)
   Genes: BLVRB or BLVRA

2. (arm)
   FADH2 + hemoglobin + 3 O2 -> pmet_HMR_4763  (cytosol)
   Genes: HMOX1 or HMOX2

3. (arm)
   2-amino-3-oxoadipate -> pmet_HMR_4657  (mitochondria)
   Genes: ALAS1 or ALAS2 or CPNE7

4. (No1)
   2 5-aminolevulinate [cytosol] + 7.83237e-05 prot_P13716 [extracellular] -> 2 H2O [cytosol] + porphobilinogen [cytosol]
   Genes: ALAD

5. (No1)
   H2O [cytosol] + 4 porphobilinogen [cytosol] + 0.00444444 prot_P08397 [extracellular] -> hydroxymethylbilane [cytosol] + 4 NH3 [cytosol]
   Genes: HMBS

6. (reversible)
   hydroxymethylbilane -> H2O + uroporphyrinogen I  (cytosol)

7. HMR 4771
   H2O + uroporphyrinogen I -> hydroxymethylbilane  (cytosol)
   Genes: BLVRB or BLVRA

8. (No1)
   hydroxymethylbilane [cytosol] + 3.1211e-07 prot_P10746 [extracellular] -> H2O [cytosol] + uroporphyrinogen III [cytosol]
   Genes: UROS

9. (No1)
   uroporphyrinogen III [cytosol] + 0.000876271 prot_P06132 [extracellular] -> 4 CO2 [cytosol] + coproporphyrinogen III [cytosol]
   Genes: UROD

10. (No1)
   coproporphyrinogen III [cytosol] + O2 [cytosol] + 0.0163399 prot_P36551 [extracellular] -> 2 CO2 [cytosol] + 2 H2O [cytosol] + protoporphyrinogen IX [cytosol]
   Genes: CPOX

11. (No1)
   3 O2 [cytosol] + protoporphyrinogen IX [cytosol] + 0.00555556 prot_P50336 [extracellular] -> 3 H2O2 [cytosol] + protoporphyrin [cytosol]
   Genes: PPOX

12. (No1)
   uroporphyrinogen I [cytosol] + 0.000876271 prot_P06132 [extracellular] -> 4 CO2 [cytosol] + coproporphyrinogen I [cytosol]
   Genes: UROD

13. (No1)
   3 O2 [mitochondria] + protoporphyrinogen IX [mitochondria] + 0.00555556 prot_P50336 [extracellular] -> 3 H2O2 [mitochondria] + protoporphyrin [mitochondria]
   Genes: PPOX

14. (No1)
   Fe2+ [mitochondria] + protoporphyrin [mitochondria] + 0.00277778 prot_P22830 [extracellular] -> 2 H+ [cytosol] + heme [mitochondria]
   Genes: FECH

15. (No1)
   apocytochrome-C [mitochondria] + heme [mitochondria] + 1.52625e-07 prot_P53701 [extracellular] -> cytochrome-C [mitochondria]
   Genes: HCCS

16. (arm)
   biliverdin + H+ + NADH -> pmet_HMR_4764  (cytosol)
   Genes: BLVRB or BLVRA

17. (No1)
   ascorbate + 2 Fe3+ + 3.99106e-07 prot_Q53TN4 -> dehydroascorbic acid + 2 Fe2+ + 2 H+  (extracellular)
   Genes: CYBRD1

18. (arm)
   4 Fe2+ + 4 H+ + O2 -> pmet_HMR_3991  (extracellular)
   Genes: CP or HPS3 or FXN or FTH1 or FTMT

19. (arm)
   biliverdin + H+ + NADPH -> pmet_HMR_8634  (cytosol)
   Genes: BLVRB or BLVRA

Subsystem: Porphyrin metabolism